One subsystem of Path2Models BMID000000142525, a genome-scale metabolic model of Listeria monocytogenes ATCC 19117: 19 reactions and 17 genes.
The model assigns no subsystems; reactions are grouped by the KEGG pathway of their KEGG reaction, so a group may be only a fragment of its pathway. Arrows are two-way because the pipeline did not curate directions.

1. sn-Glycero-3-phosphoethanolamine glycerophosphohydrolase, EC 3.1.4.2, 3.1.4.46
   H2O + sn-glycero-3-phosphoethanolamine zwitterion <-> H(+) + ethanolamine + sn-glycerol 3-phosphate(2-)  (intracellular)
   Genes: LMOATCC19117_0646 or LMOATCC19117_1300

2. ethanolamine ammonia-lyase (acetaldehyde-forming), EC 4.3.1.7
   NH4(+) + acetaldehyde <-> ethanolamine  (intracellular)
   Genes: LMOATCC19117_1175 or LMOATCC19117_1176 or LMOATCC19117_1177

3. acyl-CoA:sn-glycerol-3-phosphate 1-O-acyltransferase, EC 2.3.1.15
   CoA + 1-acyl-sn-glycerol 3-phosphate <-> acyl-CoA + sn-glycerol 3-phosphate(2-)  (intracellular)
   Genes: LMOATCC19117_1293 or LMOATCC19117_1826

4. acyl-CoA:1-acyl-sn-glycerol-3-phosphate 2-O-acyltransferase, EC 2.3.1.51
   a 1,2-diacylglycerol-3-phosphate + CoA <-> 1-acyl-sn-glycerol 3-phosphate + acyl-CoA  (intracellular)
   Genes: LMOATCC19117_1659

5. Phosphatidylglycerol cholinephosphohydrolase, EC 3.1.4.3
   H2O + sn-glycerol 3-phosphate(2-) <-> H(+) + 1,2-diacyl-sn-glycerol + sn-glycerol 3-phosphate(2-)  (intracellular)
   Genes: LMOATCC19117_0213

6. ATP:1,2-diacylglycerol 3-phosphotransferase, EC 2.7.1.107
   H(+) + a 1,2-diacylglycerol-3-phosphate + ADP <-> ATP + 1,2-diacyl-sn-glycerol  (intracellular)
   Genes: LMOATCC19117_1473

7. Phosphatidylcholine cholinephosphohydrolase, EC 3.1.4.3
   H(+) + choline phosphate + 1,2-diacyl-sn-glycerol <-> a 1,2-diacyl-sn-glycero-3-phosphocholine + H2O  (intracellular)
   Genes: LMOATCC19117_0213

8. Phosphatidylethanolamine ethanolaminephosphohydrolase, EC 3.1.4.3
   H2O + sn-glycero-3-phosphoethanolamine zwitterion <-> phosphoethanolamine + 1,2-diacyl-sn-glycerol  (intracellular)
   Genes: LMOATCC19117_0213

9. 1,2-diacyl-sn-glycerol 3-phosphate phosphohydrolase, EC 3.1.3.4, 3.1.3.81
   1,2-diacyl-sn-glycerol + phosphate <-> a 1,2-diacylglycerol-3-phosphate + H2O  (intracellular)
   Genes: LMOATCC19117_1473

10. CTP:phosphatidate cytidyltransferase, EC 2.7.7.41
   H(+) + diphosphate(3-) + a CDP-diacylglycerol <-> H(+) + a 1,2-diacylglycerol-3-phosphate + CTP(3-)  (intracellular)
   Genes: LMOATCC19117_1323

11. CTP:1,2-diacyl-sn-glycerol 3-phosphotransferase, EC 2.7.1.174
   H(+) + a 1,2-diacylglycerol-3-phosphate + CDP <-> 1,2-diacyl-sn-glycerol + CTP(3-)  (intracellular)
   Genes: LMOATCC19117_1473

12. CTP:sn-glycerol-3-phosphate cytidylyltransferase, EC 2.7.7.39
   H(+) + diphosphate(3-) + CDP-glycerol(2-) <-> H(+) + CTP(3-) + sn-glycerol 3-phosphate(2-)  (intracellular)
   Genes: LMOATCC19117_1107

13. sn-Glycerol-3-phosphate:NAD+ 2-oxidoreductase, EC 1.1.1.261, 1.1.1.8, 1.1.1.94
   H(+) + NADH(2-) + glycerone phosphate <-> sn-glycerol 3-phosphate(2-) + NAD(+)  (intracellular)
   Genes: LMOATCC19117_1954

14. sn-Glycerol-3-phosphate:NADP+ 2-oxidoreductase, EC 1.1.1.261, 1.1.1.94
   H(+) + NADPH + glycerone phosphate <-> NADP(+) + sn-glycerol 3-phosphate(2-)  (intracellular)
   Genes: LMOATCC19117_1954

15. sn-Glycerol-3-phosphate:(acceptor) 2-oxidoreductase, EC 1.1.5.3, 1.1.99.5
   H(+) + sn-glycerol 3-phosphate(2-) + FAD <-> H(+) + FADH2 + glycerone phosphate  (intracellular)
   Genes: LMOATCC19117_1301

16. sn-Glycero-3-phosphocholine glycerophosphohydrolase, EC 3.1.4.2, 3.1.4.46
   H2O + L-alpha-glycerophosphocholine <-> H(+) + sn-glycerol 3-phosphate(2-) + choline  (intracellular)
   Genes: LMOATCC19117_0646 or LMOATCC19117_1300

17. CDP-diacylglycerol:sn-glycerol-3-phosphate 3-phosphatidyltransferase, EC 2.7.8.5
   H(+) + CMP + 3-(3-sn-phosphatidyl)-sn-glycerol 1-phosphate <-> a CDP-diacylglycerol + sn-glycerol 3-phosphate(2-)  (intracellular)
   Genes: LMOATCC19117_1405

18. CDP-diacylglycerol:phosphatidylglycerol 3-phosphatidyltransferase, EC 2.7.8.-, 2.7.8.5
   H(+) + CMP + a cardiolipin <-> a CDP-diacylglycerol + sn-glycerol 3-phosphate(2-)  (intracellular)
   Genes: LMOATCC19117_0008 or LMOATCC19117_2513

19. R07390, EC 2.7.8.-
   alditol + a cardiolipin <-> 2 sn-glycerol 3-phosphate(2-)  (intracellular)
   Genes: LMOATCC19117_0008 or LMOATCC19117_2513

Genes: LMOATCC19117_1659, LMOATCC19117_1293, LMOATCC19117_1826, LMOATCC19117_1473, LMOATCC19117_0213, LMOATCC19117_0646, LMOATCC19117_1300, LMOATCC19117_1954, LMOATCC19117_1301, LMOATCC19117_1175, LMOATCC19117_1176, LMOATCC19117_1177, LMOATCC19117_1323, LMOATCC19117_1107, LMOATCC19117_1405, LMOATCC19117_0008, LMOATCC19117_2513

Subsystem: Glycerophospholipid metabolism